# Sulfur cycle - Prunus dulcis (almond)
KEGG pathway pdul01320
Organism: Prunus dulcis (almond) (Eukaryotes > Plants > Eudicots > Rose family)
Genes are placed on KEGG's reference pathway by orthology. The organism may not use every step.
Only part of this genome's gene assignments is listed here.
Class: Pathway map

[Assimilatory sulfate reduction, plants, sulfate => H2S (module M00987, complete in this genome)]
Step 1: Sulfate => Adenylyl sulfate. ATP + Sulfate <=> Diphosphate + Adenylyl sulfate (R00529, EC 2.7.7.4). Catalysed by 3'-phosphoadenosine 5'-phosphosulfate synthase: 117614122, 117615551.
Step 2: Adenylyl sulfate => Sulfite. AMP + Sulfite + Glutathione disulfide <=> Adenylyl sulfate + 2 Glutathione (R05717, EC 1.8.4.9). Catalysed by adenylyl-sulfate reductase (glutathione): 117624010, 117624459.
Step 3: Sulfite => Hydrogen sulfide. Hydrogen sulfide + 6 Oxidized ferredoxin + 3 H2O <=> Sulfite + 6 Reduced ferredoxin + 6 H+ (R00859, EC 1.8.7.1). Catalysed by sulfite reductase (ferredoxin): 117626611.

[Further reactions]
Adenylyl sulfate => 3'-Phosphoadenylyl sulfate. ATP + Adenylyl sulfate <=> ADP + 3'-Phosphoadenylyl sulfate (R00509, EC 2.7.1.25). Catalysed by adenylylsulfate kinase: 117631328, 117635710, 117638872; 3'-phosphoadenosine 5'-phosphosulfate synthase: 117614122, 117615551.
Hydrogen sulfide => L-Cysteine. O-Acetyl-L-serine + Hydrogen sulfide <=> L-Cysteine + Acetate (R00897, EC 2.5.1.47). Catalysed by cysteine synthase: 117624504, 117630156, 117630670, 117630908, 117634680; L-3-cyanoalanine synthase/ cysteine synthase: 117619863.

[Modules complete in this genome]
Cysteine biosynthesis, serine => cysteine (M00021)
Assimilatory sulfate reduction, plants, sulfate => H2S (M00987)
